# Carbon metabolism - Mesoplasma syrphidae
KEGG pathway msyr01200
Organism: Mesoplasma syrphidae (Prokaryotes > Bacteria > Mycoplasmatota > Mesoplasma)
The steps and any description are KEGG's general ones. This genome's genes are matched to them by orthology.
Only part of this genome's gene assignments is listed here.
Class: Pathway map

Carbon metabolism is the most basic aspect of life. This map presents an overall view of central carbon metabolism, where the number of carbons is shown for each compound denoted by a circle, excluding a cofactor (CoA, CoM, THF, or THMPT) that is replaced by an asterisk. The map contains carbon utilization pathways of glycolysis (map00010), pentose phosphate pathway (map00030), and citrate cycle (map00020), and six known carbon fixation pathways (map00710 and map00720) as well as some pathways of methane metabolism (map00680). The six carbon fixation pathways are: (1) reductive pentose phosphate cycle (Calvin cycle) in plants and cyanobacteria that perform oxygenic photosynthesis, (2) reductive citrate cycle in photosynthetic green sulfur bacteria and some chemolithoautotrophs, (3) 3-hydroxypropionate bi-cycle in photosynthetic green nonsulfur bacteria, two variants of 4-hydroxybutyrate pathways in Crenarchaeota called (4) hydroxypropionate-hydroxybutyrate cycle and (5) dicarboxylate-hydroxybutyrate cycle, and (6) reductive acetyl-CoA pathway in methanogenic bacteria.

Glycolysis (Embden-Meyerhof pathway), glucose => pyruvate (module M00001, complete in this genome)
(1) alpha-D-Glucose => alpha-D-Glucose 6-phosphate. ATP + alpha-D-Glucose <=> ADP + alpha-D-Glucose 6-phosphate (R01786, EC 2.7.1.2). Catalysed by glucokinase: CXP39_02045.
(2) alpha-D-Glucose 6-phosphate <=> D-Fructose 6-phosphate (R13199, EC 5.3.1.9). Catalysed by glucose-6-phosphate isomerase: CXP39_01280.
(3) D-Fructose 6-phosphate => D-Fructose 1,6-bisphosphate. ATP + D-Fructose 6-phosphate <=> ADP + D-Fructose 1,6-bisphosphate (R00756, EC 2.7.1.11). Catalysed by 6-phosphofructokinase 1: pfkA (CXP39_03000).
(4) D-Fructose 1,6-bisphosphate <=> Glycerone phosphate + D-Glyceraldehyde 3-phosphate (R01068, EC 4.1.2.13). Catalysed by fructose-bisphosphate aldolase, class II: fba (CXP39_00435).
(5) Glycerone phosphate <=> D-Glyceraldehyde 3-phosphate. D-Glyceraldehyde 3-phosphate <=> Glycerone phosphate (R01015, EC 5.3.1.1). Catalysed by triosephosphate isomerase (TIM): CXP39_03125.
(6) D-Glyceraldehyde 3-phosphate <=> 3-Phospho-D-glyceroyl phosphate. D-Glyceraldehyde 3-phosphate + Orthophosphate + NAD+ <=> 3-Phospho-D-glyceroyl phosphate + NADH + H+ (R01061, EC 1.2.1.12). Catalysed by glyceraldehyde 3-phosphate dehydrogenase (phosphorylating): gap (CXP39_00955).
(7) 3-Phospho-D-glyceroyl phosphate <=> 3-Phospho-D-glycerate. ATP + 3-Phospho-D-glycerate <=> ADP + 3-Phospho-D-glyceroyl phosphate (R01512, EC 2.7.2.3). Catalysed by phosphoglycerate kinase: pgk (CXP39_00960).
(8) 3-Phospho-D-glycerate <=> 2-Phospho-D-glycerate. 2-Phospho-D-glycerate <=> 3-Phospho-D-glycerate (R01518, EC 5.4.2.12). Catalysed by 2,3-bisphosphoglycerate-independent phosphoglycerate mutase: CXP39_03115.
(9) 2-Phospho-D-glycerate <=> Phosphoenolpyruvate. 2-Phospho-D-glycerate <=> Phosphoenolpyruvate + H2O (R00658, EC 4.2.1.11). Catalysed by enolase 1/2/3: CXP39_03025.
(10) Phosphoenolpyruvate => Pyruvate. ATP + Pyruvate <=> ADP + Phosphoenolpyruvate (R00200, EC 2.7.1.40). Catalysed by pyruvate kinase: pyk (CXP39_02995).

Phosphate acetyltransferase-acetate kinase pathway, acetyl-CoA => acetate (module M00579, complete in this genome)
(1) Acetyl-CoA <=> Acetyl phosphate. Acetyl-CoA + Orthophosphate <=> CoA + Acetyl phosphate (R00230, EC 2.3.1.8). Catalysed by phosphate acetyltransferase: pta (CXP39_00260).
(2) Acetyl phosphate <=> Acetate. ATP + Acetate <=> ADP + Acetyl phosphate (R00315, EC 2.7.2.1). Catalysed by acetate kinase: CXP39_00255.

Reductive pentose phosphate cycle (Calvin cycle) (module M00165, partly present)
(1) CO2 + D-Ribulose 1,5-bisphosphate => 3-Phospho-D-glycerate. Reaction R00024.
(2) 3-Phospho-D-glycerate <=> 3-Phospho-D-glyceroyl phosphate. Reaction R01512 (pgk), as in step 7 of module M00001.
(3) 3-Phospho-D-glyceroyl phosphate <=> D-Glyceraldehyde 3-phosphate. Reaction R01061 (gap), as in step 6 of module M00001.
(4) D-Glyceraldehyde 3-phosphate <=> Glycerone phosphate. Reaction R01015 (CXP39_03125), as in step 5 of module M00001.
(5) D-Glyceraldehyde 3-phosphate + Glycerone phosphate <=> D-Fructose 1,6-bisphosphate. Reaction R01068 (fba), as in step 4 of module M00001.
(6) D-Fructose 1,6-bisphosphate => D-Fructose 6-phosphate. Reaction R00762.
(7) D-Fructose 6-phosphate + D-Glyceraldehyde 3-phosphate <=> D-Erythrose 4-phosphate + D-Xylulose 5-phosphate (R01067, EC 2.2.1.1). Catalysed by transketolase: tkt (CXP39_02055).
(8) D-Erythrose 4-phosphate + Glycerone phosphate => Sedoheptulose 1,7-bisphosphate. Sedoheptulose 1,7-bisphosphate <=> Glycerone phosphate + D-Erythrose 4-phosphate (R01829, EC 4.1.2.13). Catalysed by fructose-bisphosphate aldolase, class II: fba.
(9) From the product of step 7: D-Erythrose 4-phosphate + D-Fructose 6-phosphate <=> Sedoheptulose 7-phosphate + D-Glyceraldehyde 3-phosphate. Reaction R08575.
(10) From the product of step 8: Sedoheptulose 1,7-bisphosphate => Sedoheptulose 7-phosphate. Reaction R01845.
(11) Sedoheptulose 7-phosphate + D-Glyceraldehyde 3-phosphate <=> D-Ribose 5-phosphate + D-Xylulose 5-phosphate (R01641, EC 2.2.1.1). Catalysed by transketolase: tkt.
(12) D-Ribose 5-phosphate <=> D-Ribulose 5-phosphate (R01056, EC 5.3.1.6). Catalysed by ribose 5-phosphate isomerase B: CXP39_03700.
(13) From the product of step 11: D-Xylulose 5-phosphate <=> D-Ribulose 5-phosphate. D-Ribulose 5-phosphate <=> D-Xylulose 5-phosphate (R01529, EC 5.1.3.1). Catalysed by ribulose-phosphate 3-epimerase: CXP39_01050.
(14) D-Ribulose 5-phosphate => D-Ribulose 1,5-bisphosphate. Reaction R01523.

Further reactions
  Glycine => L-Serine. 5,10-Methylenetetrahydrofolate + Glycine + H2O <=> Tetrahydrofolate + L-Serine (R00945, EC 2.1.2.1). Catalysed by glycine hydroxymethyltransferase: glyA (CXP39_03695).
  Glycine => Ammonia. Glycine + Tetrahydrofolate + NAD+ <=> 5,10-Methylenetetrahydrofolate + Ammonia + CO2 + NADH + H+ (R01221, EC 1.4.1.27). Catalysed by dihydrolipoyl dehydrogenase: lpdA (CXP39_00265).
  10-Formyltetrahydrofolate => 5,10-Methenyltetrahydrofolate. 5,10-Methenyltetrahydrofolate + H2O <=> 10-Formyltetrahydrofolate + H+ (R01655, EC 3.5.4.9). Catalysed by methylenetetrahydrofolate dehydrogenase (NADP+) / methenyltetrahydrofolate cyclohydrolase: CXP39_03345.
  5,10-Methenyltetrahydrofolate => 5,10-Methylenetetrahydrofolate. 5,10-Methylenetetrahydrofolate + NADP+ <=> 5,10-Methenyltetrahydrofolate + NADPH (R01220, EC 1.5.1.5). Catalysed by methylenetetrahydrofolate dehydrogenase (NADP+) / methenyltetrahydrofolate cyclohydrolase: CXP39_03345.
  Dihydrolipoylprotein => Lipoylprotein. Dihydrolipoylprotein + NAD+ <=> Lipoylprotein + NADH + H+ (R03815, EC 1.8.1.4). Catalysed by dihydrolipoyl dehydrogenase: lpdA.
  D-Ribose 5-phosphate <=> 5-Phospho-alpha-D-ribose 1-diphosphate. ATP + D-Ribose 5-phosphate <=> AMP + 5-Phospho-alpha-D-ribose 1-diphosphate (R01049, EC 2.7.6.1). Catalysed by ribose-phosphate pyrophosphokinase: CXP39_00225.
  Pyruvate => Acetyl-CoA. Pyruvate + CoA + NAD+ <=> Acetyl-CoA + CO2 + NADH + H+ (R00209, EC 1.2.1.104). Catalysed by pyruvate dehydrogenase E1 component subunit alpha: CXP39_00280; pyruvate dehydrogenase E1 component subunit beta: CXP39_00275; dihydrolipoyl dehydrogenase: lpdA; pyruvate dehydrogenase E2 component (dihydrolipoyllysine-residue acetyltransferase): CXP39_00270.
  D-Glyceraldehyde 3-phosphate => 3-Phospho-D-glycerate. D-Glyceraldehyde 3-phosphate + NADP+ + H2O <=> 3-Phospho-D-glycerate + NADPH + H+ (R01058, EC 1.2.1.9). Catalysed by glyceraldehyde-3-phosphate dehydrogenase (NADP+): CXP39_01370.
  2-Oxoglutarate => Succinyl-CoA. 2-Oxoglutarate + CoA + NAD+ <=> Succinyl-CoA + CO2 + NADH + H+ (R08549, EC 1.2.1.105). Catalysed by dihydrolipoyl dehydrogenase: lpdA.
  alpha-D-Glucose 6-phosphate <=> beta-D-Fructose 6-phosphate (R02740, EC 5.3.1.9). Catalysed by glucose-6-phosphate isomerase: CXP39_01280.
  L-Serine => Ammonia + Pyruvate. L-Serine <=> Pyruvate + Ammonia (R00220, EC 4.3.1.19). Catalysed by threonine dehydratase: ilvA (CXP39_00195).

Modules complete in this genome
  Glycolysis, core module involving three-carbon compounds (M00002)
  PRPP biosynthesis, ribose-5P => PRPP (M00005)
  Glycolysis (Embden-Meyerhof pathway), glucose => pyruvate (M00001)
  Phosphate acetyltransferase-acetate kinase pathway, acetyl-CoA => acetate (M00579)
  Pyruvate oxidation, pyruvate => acetyl-CoA (M00307)
